Model Exported from COBRA Toolbox (emilpaulitz/PCM): MetaCyc:NAD de novo biosynthesis I
Organism: Arabidopsis thaliana
6 reactions and 6 genes.

- O2, oxygen + Aspartate -> Hydrogen peroxide + iminoaspartate in the chloroplast. L-aspartate:oxygen oxidoreductase (EC 1.4.3.16), no gene assigned.
- Dihydroxyacetone phosphate + iminoaspartate -> 2 H2O, water + Orthophosphate + H+, proton + quinolinate in the chloroplast. Quinolinate synthase (EC 2.5.1.72), no gene assigned.
- H2O, water + Adenosine 5-triphosphate + Glutamine + Deamino-NAD+ -> Nicotinamide adenine dinucleotide + Diphosphate, Pyrophosphate + Adenosine 5-monophosphate + Glutamate + H+, proton in the chloroplast. deamido-NAD+:L-glutamine amido-ligase (AMP-forming) (EC 6.3.5.1), encoded by Potri.003G143700 or Potri.001G087400. Evidence and GPR from Uniprot or BRENDA
- 2 H+, proton + 5-Phosphoribosyl 1-pyrophosphate + quinolinate -> CO2, carbon dioxide + Diphosphate, Pyrophosphate + Nicotinic acid ribonucleotide in the chloroplast. quinolinic acid phosphoribosyltransferase (EC 2.4.2.19), encoded by HYC85_021532.
- Adenosine 5-triphosphate + H+, proton + Nicotinic acid ribonucleotide -> Diphosphate, Pyrophosphate + Deamino-NAD+ in the chloroplast. ATP:nicotinamide-nucleotide adenylyltransferase (EC 2.7.7.1, 2.7.7.18), encoded by Potri.005G032300 or Potri.013G021900 or Potri.T047200. Evidence and GPR from Uniprot or BRENDA
- Adenosine 5-triphosphate + Ammonia + Deamino-NAD+ -> Nicotinamide adenine dinucleotide + Diphosphate, Pyrophosphate + Adenosine 5-monophosphate + H+, proton in the chloroplast. deamido-NAD+:ammonia ligase (AMP-forming) (EC 6.3.1.5, 6.3.5.1), encoded by unknown gene. Evidence and GPR from Uniprot or BRENDA